# Metabolic pathways - Cricetulus griseus (Chinese hamster) (part 15 of 15)
KEGG pathway cge01100
Organism: Cricetulus griseus (Chinese hamster) (Eukaryotes > Animals > Mammals > Rodents)
Genes are placed on KEGG's reference pathway by orthology. The organism may not use every step.

Further reactions
- Phosphatidylinositol-3,4,5-trisphosphate <=> 1-Phosphatidyl-1D-myo-inositol 3,4-bisphosphate. Phosphatidylinositol-3,4,5-trisphosphate + H2O <=> 1-Phosphatidyl-1D-myo-inositol 3,4-bisphosphate + Orthophosphate (R09827, EC 3.1.3.36, 3.1.3.86). Catalysed by inositol polyphosphate 5-phosphatase INPP5B/F: Inpp5b, Ocrl; phosphatidylinositol-3,4,5-trisphosphate 5-phosphatase 1: Inpp5d (100764735); phosphatidylinositol-3,4,5-trisphosphate 5-phosphatase 2: Inppl1 (100772102); inositol polyphosphate 5-phosphatase INPP5E: Inpp5e; synaptojanin: Synj1, Synj2.
- Leukotriene C4 <=> Leukotriene D4. Leukotriene C4 + H2O <=> Leukotriene D4 + L-Glutamate (R09875, EC 3.4.19.14). Catalysed by gamma-glutamyltranspeptidase / glutathione hydrolase / leukotriene-C4 hydrolase: Ggt1, Ggt5.
- 2,3-Epoxymenaquinone <=> Menaquinol. 2,3-Epoxymenaquinone + Gla protein + H2O <=> Menaquinol + Gla protein precursor + CO2 + Oxygen (R09991, EC 4.1.1.90). Catalysed by vitamin K-dependent gamma-carboxylase: Ggcx.
- 2,3-Epoxymenaquinone <=> Menaquinone. 2,3-Epoxymenaquinone + Dithiothreitol <=> Menaquinone + Oxidized dithiothreitol + H2O (R09992, EC 1.17.4.4). Catalysed by vitamin-K-epoxide reductase (warfarin-sensitive): Vkorc1, Vkorc1l1.
- Linamarin <=> Acetone cyanohydrin. Linamarin + H2O <=> Acetone cyanohydrin + beta-D-Glucose (R10040, EC 3.2.1.21). Catalysed by beta-glucosidase: 100757820.
- N-Acetylaspartylglutamylglutamate <=> N-Acetylaspartylglutamate. N-Acetylaspartylglutamylglutamate + H2O <=> N-Acetylaspartylglutamate + L-Glutamate (R10688, EC 3.4.17.21). Catalysed by glutamate carboxypeptidase II (folate hydrolase 1): 100768684.
- N-Acetylaspartylglutamate <=> N-Acetyl-L-aspartate. ATP + N-Acetyl-L-aspartate + L-Glutamate <=> ADP + Orthophosphate + N-Acetylaspartylglutamate (R10678, EC 6.3.2.41, 6.3.2.42). Catalysed by beta-citrylglutamate/N-acetylaspartylglutamate synthase: Rimklb; N-acetylaspartylglutamate/N-acetylaspartylglutamylglutamate synthase: Rimkla (100759423).
- N-Acetylaspartylglutamate <=> N-Acetyl-L-aspartate. N-Acetylaspartylglutamate + H2O <=> N-Acetyl-L-aspartate + L-Glutamate (R10687, EC 3.4.17.21). Catalysed by glutamate carboxypeptidase II (folate hydrolase 1): 100768684.
- N-Acetylaspartylglutamylglutamate <=> N-Acetylaspartylglutamate. ATP + N-Acetylaspartylglutamate + L-Glutamate <=> ADP + Orthophosphate + N-Acetylaspartylglutamylglutamate (R10693, EC 6.3.2.42). Catalysed by N-acetylaspartylglutamate/N-acetylaspartylglutamylglutamate synthase: Rimkla.
- Very-long-chain (3R)-3-hydroxyacyl-CoA <=> Very-long-chain 3-oxoacyl-CoA. Very-long-chain (3R)-3-hydroxyacyl-CoA + NADP+ <=> Very-long-chain 3-oxoacyl-CoA + NADPH + H+ (R10826, EC 1.1.1.330). Catalysed by 17beta-estradiol 17-dehydrogenase / very-long-chain 3-oxoacyl-CoA reductase: Hsd17b12.
- Very-long-chain (3R)-3-hydroxyacyl-CoA <=> Very-long-chain trans-2,3-dehydroacyl-CoA. Very-long-chain (3R)-3-hydroxyacyl-CoA <=> Very-long-chain trans-2,3-dehydroacyl-CoA + H2O (R10827, EC 4.2.1.134). Catalysed by very-long-chain (3R)-3-hydroxyacyl-CoA dehydratase: Hacd3 (100752449), Hacd2 (100765668), Hacd1 (100772448), Hacd4 (100774830).
- 1-Phosphatidyl-1D-myo-inositol 3,5-bisphosphate <=> 1-Phosphatidyl-1D-myo-inositol 5-phosphate. 1-Phosphatidyl-1D-myo-inositol 3,5-bisphosphate + H2O <=> 1-Phosphatidyl-1D-myo-inositol 5-phosphate + Orthophosphate (R10928, EC 3.1.3.95). Catalysed by myotubularin: 100761567; myotubularin-related protein 1/2: Mtmr2 (100762316), Mtmr1 (100770104); myotubularin-related protein 3/4: Mtmr3 (100750781), Mtmr4 (100753422); myotubularin-related protein 6/7/8: Mtmr7 (100751422), Mtmr6 (100766683); myotubularin-related protein 14: Mtmr14 (100754286).
- 1-Phosphatidyl-1D-myo-inositol 5-phosphate <=> 1-Phosphatidyl-D-myo-inositol 4,5-bisphosphate. ATP + 1-Phosphatidyl-1D-myo-inositol 5-phosphate <=> ADP + 1-Phosphatidyl-D-myo-inositol 4,5-bisphosphate (R05803, EC 2.7.1.149). Catalysed by 1-phosphatidylinositol-5-phosphate 4-kinase: Pip4k2a (100755254), Pip4k2c (100764086), Pip4k2b (100765223).
- (S)-2-Aminobutanoate <=> 2-Oxobutanoate. (S)-2-Aminobutanoate + 2-Oxoglutarate <=> 2-Oxobutanoate + L-Glutamate (R10991, EC 2.6.1.42). Catalysed by branched-chain amino acid aminotransferase: Bcat2, Bcat1.
- (S)-2-Aminobutanoate <=> 2-Oxobutanoate. L-Alanine + 2-Oxobutanoate <=> Pyruvate + (S)-2-Aminobutanoate (R10992, EC 2.6.1.44). Catalysed by alanine-glyoxylate transaminase / (R)-3-amino-2-methylpropionate-pyruvate transaminase: Agxt2.
- (S)-2-Aminobutanoate <=> gamma-L-Glutamyl-L-2-aminobutyrate. ATP + L-Glutamate + (S)-2-Aminobutanoate <=> ADP + Orthophosphate + gamma-L-Glutamyl-L-2-aminobutyrate (R10993, EC 6.3.2.2). Catalysed by glutamate---cysteine ligase catalytic subunit: Gclc; glutamate---cysteine ligase regulatory subunit: Gclm.
- gamma-L-Glutamyl-L-2-aminobutyrate <=> Ophthalmate. ATP + gamma-L-Glutamyl-L-2-aminobutyrate + Glycine <=> ADP + Orthophosphate + Ophthalmate (R10994, EC 6.3.2.3). Catalysed by glutathione synthase: Gss.
- Isomaltose <=> D-Glucose. Isomaltose + H2O <=> alpha-D-Glucose + D-Glucose (R01718, EC 3.2.1.10). Catalysed by sucrase-isomaltase: Si.
- 1-Phosphatidyl-1D-myo-inositol 3,5-bisphosphate <=> 1-Phosphatidyl-1D-myo-inositol 3-phosphate. 1-Phosphatidyl-1D-myo-inositol 3,5-bisphosphate + H2O <=> 1-Phosphatidyl-1D-myo-inositol 3-phosphate + Orthophosphate (R12124, EC 3.1.3.-). Catalysed by phosphatidylinositol 3,5-bisphosphate 5-phosphatase: Fig4 (100772123).
- Polyprenol <=> Dolichol. Dolichol + NADP+ <=> Polyprenol + NADPH + H+ (R12299, EC 1.3.1.94). Catalysed by 3-oxo-5-alpha-steroid 4-dehydrogenase 3 / polyprenol reductase: Srd5a3.
- Dolichol <=> Dolichyl phosphate. CTP + Dolichol <=> CDP + Dolichyl phosphate (R01018, EC 2.7.1.108). Catalysed by dolichol kinase: Dolk (100768385).
- Dolichol <=> Dolichal. Dolichol + NADP+ <=> Dolichal + NADPH + H+ (R13403, EC 1.1.1.441). Catalysed by polyprenol dehydrogenase [NAD(P)H]: 113838539.
- Dolichal <=> ditrans,polycis-Polyprenal. Dolichal + NADP+ <=> ditrans,polycis-Polyprenal + NADPH + H+ (R13444, EC 1.3.1.94). Catalysed by 3-oxo-5-alpha-steroid 4-dehydrogenase 3 / polyprenol reductase: Srd5a3.
- C22972 <=> C22966 + Hexadecanoic acid. C22972 + H2O <=> C22966 + Hexadecanoic acid (R12687, EC 3.-.-.-). Catalysed by GPI inositol-deacylase: Pgap1.
- C22966 <=> C22967. C22966 + H2O <=> C22967 + Unsaturated fatty acid (R13395, EC 3.1.1.-). Catalysed by post-GPI attachment to proteins factor 3: Pgap3.
- Daidzin <=> Daidzein. Daidzin + H2O <=> Daidzein + beta-D-Glucose (R13051, EC 3.2.1.21). Catalysed by beta-glucosidase: 100757820.
- Sialyl-3-paragloboside <=> IV4GalNAcb-SPG ganglioside. Sialyl-3-paragloboside + UDP-N-acetyl-D-galactosamine <=> IV4GalNAcb-SPG ganglioside + UDP (R13169, EC 2.4.1.165). Catalysed by beta-1,4-N-acetylgalactosaminyltransferase 2: B4galnt2 (100760696).
- Globo-H <=> Globo-A. Globo-H + UDP-N-acetyl-D-galactosamine <=> Globo-A + UDP (R13171, EC 2.4.1.40). Catalysed by histo-blood group ABO system transferase: 100754666, 100757742, 100758032, Abo.
- Globo-H <=> Globo-B. Globo-H + UDP-D-galactose <=> Globo-B + UDP (R13172, EC 2.4.1.37). Catalysed by histo-blood group ABO system transferase: 100754666, 100757742, 100758032, Abo.
- 5alpha-Pregnane-3,20-dione <=> 5alpha-Pregnan-17alpha-ol-3,20-dione. 5alpha-Pregnane-3,20-dione + [Reduced NADPH---hemoprotein reductase] + Oxygen <=> 5alpha-Pregnan-17alpha-ol-3,20-dione + [Oxidized NADPH---hemoprotein reductase] + H2O (R13212, EC 1.14.14.19). Catalysed by steroid 17alpha-monooxygenase / 17alpha-hydroxyprogesterone deacetylase: 100758683.
- (GlcN)1 (Man)3 (EtN)2 (P)2 (protein)1 (Ino-P)1 <=> (GalNAc)1 (GlcN)1 (Man)3 (EtN)2 (P)2 (protein)1 (Ino-P)1. UDP-N-acetyl-D-galactosamine + G13046 <=> UDP + G13350 (R13390). Catalysed by post-GPI attachment to proteins factor 4: Pgap4 (100754890).
- (GalNAc)1 (GlcN)1 (Man)3 (EtN)2 (P)2 (protein)1 (Ino-P)1 <=> (Gal)1 (GalNAc)1 (GlcN)1 (Man)3 (EtN)2 (P)2 (protein)1 (Ino-P)1. UDP-D-galactose + G13350 <=> UDP + G13351 (R13391, EC 2.4.1.62). Catalysed by ganglioside galactosyltransferase: B3galt4.
- Polyprenol <=> ditrans,polycis-Polyprenal. Polyprenol + NAD+ <=> ditrans,polycis-Polyprenal + NADH + H+ (R13402, EC 1.1.1.441). Catalysed by polyprenol dehydrogenase [NAD(P)H]: 113838539.
- 21-Deoxycortisol <=> 11beta-Hydroxyandrost-4-ene-3,17-dione. 21-Deoxycortisol + [Reduced NADPH---hemoprotein reductase] + Oxygen <=> 11beta-Hydroxyandrost-4-ene-3,17-dione + Acetate + [Oxidized NADPH---hemoprotein reductase] + H2O (R13460, EC 1.14.14.32). Catalysed by steroid 17alpha-monooxygenase / 17alpha-hydroxyprogesterone deacetylase: 100758683.
- Acyl-[acyl-carrier protein] + Malonyl-[acyl-carrier protein] <=> 3-Oxoacyl-[acyl-carrier protein] + CO2 + Acyl-carrier protein (R02768, EC 2.3.1.179). Catalysed by 3-oxoacyl-[acyl-carrier-protein] synthase II: Oxsm.

Other genes on the map
- 100759002: cytochrome b-c1 complex subunit Rieske, mitochondrial isoform X2 [K00411; EC 7.1.1.8]
- CYTB (3979182): cytochrome b [K00412]
- 100766032: cytochrome c1, heme protein, mitochondrial [K00413]
- 100766805: cytochrome b-c1 complex subunit 1, mitochondrial isoform X2 [K00414]
- 100750822: cytochrome b-c1 complex subunit 2, mitochondrial [K00415]
- 100765588: cytochrome b-c1 complex subunit 6, mitochondrial isoform X2 [K00416]
- 100771461: cytochrome b-c1 complex subunit 6, mitochondrial [K00416]
- 100762374: cytochrome b-c1 complex subunit 7 isoform X2 [K00417]
- 100763175: cytochrome b-c1 complex subunit 8 isoform X2 [K00418]
- 100774773: cytochrome b-c1 complex subunit 9 [K00419]
- 100768142: cytochrome b-c1 complex subunit 10 [K00420]
- 100750593: acyl-CoA desaturase 1 [K00507; EC 1.14.19.1]
- 100750890: stearoyl-CoA desaturase 2 [K00507; EC 1.14.19.1]
- 100751184: acyl-CoA desaturase 3 [K00507; EC 1.14.19.1]
- 100753241: acyl-CoA desaturase 4 [K00507; EC 1.14.19.1]
- Scd5 (100768175): LOW QUALITY PROTEIN: stearoyl-CoA desaturase 5 [K00507; EC 1.14.19.1]
- B3gat1 (100750701): galactosylgalactosylxylosylprotein 3-beta-glucuronosyltransferase 1 [K00735; EC 2.4.1.135]
- St6gal2 (100763756): beta-galactoside alpha-2,6-sialyltransferase 2 [K00779; EC 2.4.3.1]
- Atp4a (100767384): potassium-transporting ATPase alpha chain 1 isoform X1 [K01542; EC 7.2.2.19]
- Atp4b (100750430): potassium-transporting ATPase subunit beta [K01543; EC 7.2.2.19]
- Atp12a (100765522): potassium-transporting ATPase alpha chain 2 isoform X2 [K01544; EC 7.2.2.19]
- Glce (100754874): D-glucuronyl C5-epimerase [K01793; EC 5.1.3.17]
- ATP8 (3979187): ATP synthase F0 subunit 8 [K02125]
- ATP6 (3979188): ATP synthase F0 subunit 6 [K02126]
- Atp5pb (100774535): ATP synthase F(0) complex subunit B1, mitochondrial isoform X2 [K02127]
- Atp5mc1 (100752739): ATP synthase F(0) complex subunit C1, mitochondrial [K02128]
- 100754287: LOW QUALITY PROTEIN: ATP synthase F(0) complex subunit C2, mitochondrial-like isoform X2 [K02128]
- Atp5mc3 (100754380): ATP synthase F(0) complex subunit C3, mitochondrial [K02128]
- 100755733: LOW QUALITY PROTEIN: ATP synthase F(0) complex subunit C2, mitochondrial-like [K02128]
- 100771114: ATP synthase F(0) complex subunit C1, mitochondrial [K02128]
- Atp5mc2 (100772366): ATP synthase F(0) complex subunit C2, mitochondrial [K02128]
- 113831166: Unknown LOW QUALITY PROTEIN: ATP synthase F(0) complex subunit C2, mitochondrial-like [K02128]
- Atp5me (100766302): ATP synthase subunit e, mitochondrial [K02129]
- 100757610: ATP synthase subunit f, mitochondrial-like [K02130]
- Atp5mf (103160361): ATP synthase subunit f, mitochondrial [K02130]
- Atp5pf (100756936): ATP synthase-coupling factor 6, mitochondrial [K02131]
- Atp5f1a (100770431): ATP synthase subunit alpha, mitochondrial isoform X2 [K02132]
- Atp5f1b (100763024): ATP synthase subunit beta, mitochondrial isoform X2 [K02133; EC 7.1.2.2]
- Atp5f1d (100766108): ATP synthase subunit delta, mitochondrial [K02134]
- 100762406: ATP synthase subunit epsilon, mitochondrial [K02135]
- Atp5f1e (103162776): ATP synthase subunit epsilon, mitochondrial isoform X2 [K02135]
- Atp5f1c (100760824): ATP synthase subunit gamma, mitochondrial isoform X1 [K02136]
- Atp5po (100770018): ATP synthase subunit O, mitochondrial isoform X2 [K02137]
- Atp5pd (100771541): ATP synthase subunit d, mitochondrial [K02138]
- Atp6v1h (100754134): V-type proton ATPase subunit H isoform X1 [K02144]
- Atp6v1a (100768315): V-type proton ATPase catalytic subunit A [K02145; EC 7.1.2.2]
- Atp6v0d2 (100758035): V-type proton ATPase subunit d 2 isoform X3 [K02146]
- Atp6v0d1 (100762360): V-type proton ATPase subunit d 1 [K02146]
- Atp6v1b1 (100756094): V-type proton ATPase subunit B, kidney isoform [K02147]
- Atp6v1b2 (100774665): V-type proton ATPase subunit B, brain isoform isoform X2 [K02147]
- Atp6v1c2 (100763093): V-type proton ATPase subunit C 2 [K02148]
- Atp6v1c1 (100773930): V-type proton ATPase subunit C 1 [K02148]
- Atp6v1d (100762500): V-type proton ATPase subunit D isoform X1 [K02149]
- Atp6v1e1 (100755187): V-type proton ATPase subunit E 1 isoform X1 [K02150]
- Atp6v1e2 (100765179): V-type proton ATPase subunit E 2 [K02150]
- Atp6v1f (100752884): V-type proton ATPase subunit F [K02151]
- 118239696: V-type proton ATPase subunit F-like [K02151]
- Atp6v1g3 (100763970): V-type proton ATPase subunit G 3 [K02152]
- Atp6v1g2 (100765359): V-type proton ATPase subunit G 2 [K02152]
- Atp6v1g1 (100774299): V-type proton ATPase subunit G 1 [K02152]
- Atp6v0e1 (100769759): V-type proton ATPase subunit e 1 [K02153]
- Tcirg1 (100755303): V-type proton ATPase 116 kDa subunit a3 [K02154]
- Atp6v0a1 (100756648): V-type proton ATPase 116 kDa subunit a1 isoform X4 [K02154]
- Atp6v0a2 (100766909): V-type proton ATPase 116 kDa subunit a2 isoform X3 [K02154]
- Atp6v0a4 (100769769): V-type proton ATPase 116 kDa subunit a isoform X1 [K02154]
- Atp6v0c (100772184): V-type proton ATPase 16 kDa proteolipid subunit [K02155]
- COX1 (3979185): cytochrome c oxidase subunit I [K02256; EC 7.1.1.9]
- 100763079: cytochrome c oxidase assembly protein COX11, mitochondrial isoform X2 [K02258]
- 100758878: cytochrome c oxidase copper chaperone [K02260]
- COX2 (3979186): cytochrome c oxidase subunit II [K02261]
- COX3 (3979189): cytochrome c oxidase subunit III [K02262]
- 100757022: cytochrome c oxidase subunit 4 isoform 2, mitochondrial [K02263]
- 100770670: cytochrome c oxidase subunit 4 isoform 1, mitochondrial [K02263]
- 100765757: cytochrome c oxidase subunit 5A, mitochondrial isoform X2 [K02264]
- 100768321: cytochrome c oxidase subunit 5B, mitochondrial [K02265]
- 100757101: cytochrome c oxidase subunit 6A2, mitochondrial [K02266]
- 100764001: cytochrome c oxidase subunit 6A1, mitochondrial isoform X2 [K02266]
- 100766809: cytochrome c oxidase subunit 6B1 [K02267]
- 100768457: cytochrome c oxidase subunit 6B1 [K02267]
- 113837268: cytochrome c oxidase subunit 6B2 isoform X1 [K02267]
- 103161269: cytochrome c oxidase subunit 6C-2 [K02268]
- 100756118: cytochrome c oxidase subunit 7A-related protein, mitochondrial [K02270]
- 100756540: cytochrome c oxidase subunit 7A2, mitochondrial isoform X2 [K02270]
- Cox7a2l (100759281): cytochrome c oxidase subunit 7A-related protein, mitochondrial [K02270]
- 100767351: cytochrome c oxidase subunit 7A2, mitochondrial [K02270]
- 113837643: 9:complement(5657809..>5671825) cytochrome c oxidase subunit 7A1, mitochondrial [K02270]
- 100764866: cytochrome c oxidase subunit 7B, mitochondrial [K02271]
- 100772782: cytochrome c oxidase subunit 7B2, mitochondrial-like [K02271]
- 113834565: cytochrome c oxidase subunit 7B, mitochondrial-like [K02271]
- 100760019: cytochrome c oxidase subunit 7C, mitochondrial-like [K02272]
- 100774785: cytochrome c oxidase subunit 7C, mitochondrial [K02272]
- 103158861: cytochrome c oxidase subunit 7C, mitochondrial isoform X2 [K02272]
- 100755207: cytochrome c oxidase subunit 8A, mitochondrial [K02273]
- 100762701: cytochrome c oxidase subunit 8B, mitochondrial-like [K02273]
- 100767292: cytochrome c oxidase subunit 8C, mitochondrial [K02273]
- Fuom (100772971): fucose mutarotase isoform X1 [K02431; EC 5.1.3.29]
- Gnpda1 (100689210): glucosamine-6-phosphate isomerase 1 isoform X2 [K02564; EC 3.5.99.6]
- Gnpda2 (100761133): glucosamine-6-phosphate isomerase 2 isoform X1 [K02564; EC 3.5.99.6]
- Ndst1 (100766710): bifunctional heparan sulfate N-deacetylase/N-sulfotransferase 1 isoform X3 [K02576; EC 3.5.1.-, 2.8.2.8]
- Ndst2 (100758914): bifunctional heparan sulfate N-deacetylase/N-sulfotransferase 2 isoform X1 [K02577; EC 3.5.1.-, 2.8.2.8]
- 100758983: bifunctional heparan sulfate N-deacetylase/N-sulfotransferase 3 isoform X2 [K02578; EC 3.5.1.-, 2.8.2.8]
- 100762108: bifunctional heparan sulfate N-deacetylase/N-sulfotransferase 4 isoform X3 [K02579; EC 3.5.1.-, 2.8.2.8]
- Slc33a1 (100756415): acetyl-coenzyme A transporter 1 isoform X1 [K03372; EC 2.3.1.-]
- Atp6v0b (100754687): V-type proton ATPase 21 kDa proteolipid subunit [K03661]
- Atp6ap1 (100760638): V-type proton ATPase subunit S1 isoform X2 [K03662]
- St3gal6 (100771326): type 2 lactosamine alpha-2,3-sialyltransferase isoform X1 [K03792; EC 2.4.3.6]
- Ndufs4 (100773999): NADH dehydrogenase [ubiquinone] iron-sulfur protein 4, mitochondrial [K03937]
- Ndufs5 (100770445): NADH dehydrogenase [ubiquinone] iron-sulfur protein 5 [K03938]
- Ndufs6 (100751523): NADH dehydrogenase [ubiquinone] iron-sulfur protein 6, mitochondrial [K03939]
- 103160345: NADH dehydrogenase [ubiquinone] iron-sulfur protein 6, mitochondrial isoform X2 [K03939]
- Ndufv3 (100761076): NADH dehydrogenase [ubiquinone] flavoprotein 3, mitochondrial isoform X1 [K03944]
- Ndufa1 (100689328): NADH dehydrogenase [ubiquinone] 1 alpha subcomplex subunit 1 [K03945]
- Ndufa2 (100754444): NADH dehydrogenase [ubiquinone] 1 alpha subcomplex subunit 2 isoform X1 [K03946]
- Ndufa3 (100764988): NADH dehydrogenase [ubiquinone] 1 alpha subcomplex subunit 3 isoform X2 [K03947]
- 118238483: NADH dehydrogenase [ubiquinone] 1 alpha subcomplex subunit 3-like [K03947]
- Coxfa4l2 (100755007): NADH dehydrogenase [ubiquinone] 1 alpha subcomplex subunit 4-like 2 [K03948]
- Coxfa4 (100766611): cytochrome c oxidase subunit NDUFA4 [K03948]
- Ndufa5 (100760870): NADH dehydrogenase [ubiquinone] 1 alpha subcomplex subunit 5 isoform X2 [K03949]
- Ndufa6 (100750797): NADH dehydrogenase [ubiquinone] 1 alpha subcomplex subunit 6 isoform X1 [K03950]
- Ndufa7 (100755602): NADH dehydrogenase [ubiquinone] 1 alpha subcomplex subunit 7 [K03951]
- Ndufa8 (100770579): NADH dehydrogenase [ubiquinone] 1 alpha subcomplex subunit 8 [K03952]
- 100770644: NADH dehydrogenase [ubiquinone] 1 alpha subcomplex subunit 8 [K03952]
- Ndufa9 (100773563): NADH dehydrogenase [ubiquinone] 1 alpha subcomplex subunit 9, mitochondrial [K03953]
- Ndufa10 (100767451): NADH dehydrogenase [ubiquinone] 1 alpha subcomplex subunit 10, mitochondrial isoform X1 [K03954]
- Ndufab1 (100765100): acyl carrier protein, mitochondrial [K03955]
- Ndufa11 (100772543): NADH dehydrogenase [ubiquinone] 1 alpha subcomplex subunit 11 isoform X2 [K03956]
- 100754039: NADH dehydrogenase [ubiquinone] 1 beta subcomplex subunit 1 isoform X1 [K03957]
- Ndufb2 (100774095): NADH dehydrogenase [ubiquinone] 1 beta subcomplex subunit 2, mitochondrial isoform X2 [K03958]
- Ndufb3 (100757431): NADH dehydrogenase [ubiquinone] 1 beta subcomplex subunit 3 [K03959]
- Ndufb4 (100762129): NADH dehydrogenase [ubiquinone] 1 beta subcomplex subunit 4 [K03960]
- 100764614: NADH dehydrogenase [ubiquinone] 1 beta subcomplex subunit 4-like [K03960]
- Ndufb5 (100757916): NADH dehydrogenase [ubiquinone] 1 beta subcomplex subunit 5, mitochondrial [K03961]
- Ndufb6 (100765445): NADH dehydrogenase [ubiquinone] 1 beta subcomplex subunit 6 isoform X1 [K03962]
- Ndufb7 (100754222): NADH dehydrogenase [ubiquinone] 1 beta subcomplex subunit 7 [K03963]
- 100768089: NADH dehydrogenase [ubiquinone] 1 beta subcomplex subunit 7 [K03963]
- Ndufb8 (100752642): NADH dehydrogenase [ubiquinone] 1 beta subcomplex subunit 8, mitochondrial isoform X2 [K03964]
- 113830680: NADH dehydrogenase [ubiquinone] 1 beta subcomplex subunit 9 isoform X2 [K03965]
- Ndufb10 (100754681): NADH dehydrogenase [ubiquinone] 1 beta subcomplex subunit 10 [K03966]
- Ndufc1 (100766880): NADH dehydrogenase [ubiquinone] 1 subunit C1, mitochondrial [K03967]
- Ndufc2 (100766442): NADH dehydrogenase [ubiquinone] 1 subunit C2 [K03968]
- Gpaa1 (100766326): glycosylphosphatidylinositol anchor attachment 1 protein isoform X1 [K05289]
- Pigk (100761996): GPI-anchor transamidase isoform X3 [K05290]
- Pigs (100761041): GPI transamidase component PIG-S [K05291]
- Pigt (100765538): GPI transamidase component PIG-T isoform X3 [K05292]
- Pigu (100689380): phosphatidylinositol glycan anchor biosynthesis class U protein precursor [K05293]
- 100751857: cytochrome c, somatic-like [K08738]
- 100754043: cytochrome c, somatic [K08738]
- 100757098: cytochrome c, somatic [K08738]
- 100764460: cytochrome c, testis-specific [K08738]
- 100768478: cytochrome c [K08738]
- 100773626: cytochrome c, somatic [K08738]
- 103160806: cytochrome c-like [K08738]
- 103164112: cytochrome c-like [K08738]
- 107977792: cytochrome c-like [K08738]
- B4galnt3 (100756528): beta-1,4-N-acetylgalactosaminyltransferase 3 isoform X2 [K09656; EC 2.4.1.244]
- B4galnt4 (100758404): N-acetyl-beta-glucosaminyl-glycoprotein 4-beta-N-acetylgalactosaminyltransferase 1 [K09657; EC 2.4.1.244]
- 113837179: carbohydrate sulfotransferase 8 [K09672; EC 2.8.2.-]
- Chst9 (100770625): carbohydrate sulfotransferase 9 isoform X3 [K09673; EC 2.8.2.-]
- Chst10 (100755464): carbohydrate sulfotransferase 10 [K09674; EC 2.8.2.-]
- B3gat2 (100756696): galactosylgalactosylxylosylprotein 3-beta-glucuronosyltransferase 2 isoform X2 [K10157; EC 2.4.1.135]
- 100773095: acyl-CoA (8-3)-desaturase isoform X3 [K10224; EC 1.14.19.44]
- Ndufb11 (100689361): NADH dehydrogenase [ubiquinone] 1 beta subcomplex subunit 11, mitochondrial [K11351]
- Ndufa12 (100757306): NADH dehydrogenase [ubiquinone] 1 alpha subcomplex subunit 12 [K11352]
- Ndufa13 (100762893): NADH dehydrogenase [ubiquinone] 1 alpha subcomplex subunit 13 isoform X2 [K11353]
- Pdhx (100750352): pyruvate dehydrogenase protein X component, mitochondrial isoform X1 [K13997]
- Pfkfb1 (100754096): 6-phosphofructo-2-kinase/fructose-2, 6-bisphosphatase 1 isoform X1 [K19028; EC 2.7.1.105, 3.1.3.46]
- Pfkfb2 (100768313): 6-phosphofructo-2-kinase/fructose-2, 6-bisphosphatase 2 isoform X1 [K19029; EC 2.7.1.105, 3.1.3.46]
- Pfkfb4 (100761571): 6-phosphofructo-2-kinase/fructose-2, 6-bisphosphatase 4 isoform X1 [K19030; EC 2.7.1.105, 3.1.3.46]
- Fahd2a (100774837): fumarylacetoacetate hydrolase domain-containing protein 2A isoform X1 [K29029; EC 5.3.2.2]

Modules complete in this genome
- Steroid hormone biosynthesis, cholesterol => pregnenolone => progesterone (M00107)
- C21-Steroid hormone biosynthesis, progesterone => cortisol/cortisone (M00109)
- C19/C18-Steroid hormone biosynthesis, pregnenolone => androstenedione => estrone (M00110)
- Serine biosynthesis, glycerate-3P => serine (M00020)
- GABA (gamma-Aminobutyrate) shunt (M00027)
- Thyroid hormone biosynthesis, tyrosine => triiodothyronine/thyroxine (M00043)
- C10-C20 isoprenoid biosynthesis, non-plant eukaryotes (M00367)
- Urea cycle (M00029)
- Methionine degradation (M00035)
- Ubiquinone biosynthesis, eukaryotes, 4-hydroxybenzoate + polyprenyl-PP => ubiquinone (M00128)
- Ascorbate biosynthesis, animals, glucose-1P => ascorbate (M00129)
- Pyrimidine degradation, uracil => beta-alanine, thymine => 3-aminoisobutanoate (M00046)
- De novo purine biosynthesis, PRPP + glutamine => IMP (M00048)
- Adenine ribonucleotide biosynthesis, IMP => ADP,ATP (M00049)
- Guanine ribonucleotide biosynthesis, IMP => GDP,GTP (M00050)
- Pyrimidine ribonucleotide biosynthesis, UMP => UDP/UTP,CDP/CTP (M00052)
- Inositol phosphate metabolism, PI=> PIP2 => Ins(1,4,5)P3 => Ins(1,3,4,5)P4 (M00130)
- Inositol phosphate metabolism, Ins(1,3,4,5)P4 => Ins(1,3,4)P3 => myo-inositol (M00131)
- Inositol phosphate metabolism, Ins(1,3,4)P3 => phytate (M00132)
- Polyamine biosynthesis, arginine => ornithine => putrescine (M00134)
- Lysine degradation, lysine => saccharopine => acetoacetyl-CoA (M00032)
- Deoxyribonucleotide biosynthesis, ADP/GDP/CDP/UDP => dATP/dGTP/dCTP/dUTP (M00053)
- Methionine salvage pathway (M00034)
- Leucine degradation, leucine => acetoacetate + acetyl-CoA (M00036)
- beta-Oxidation, acyl-CoA synthesis (M00086)
- GABA biosynthesis, eukaryotes, putrescine => GABA (M00135)
- GPI-anchor biosynthesis, core oligosaccharide (M00065)
- Lactosylceramide biosynthesis (M00066)
- C1-unit interconversion, eukaryotes (M00141)
- NADH:ubiquinone oxidoreductase, mitochondria (M00142)
- N-glycan precursor biosynthesis (M00055)
- O-glycan biosynthesis, mucin type core (M00056)
- Glycosaminoglycan biosynthesis, linkage tetrasaccharide (M00057)
- Glycosaminoglycan biosynthesis, chondroitin sulfate backbone (M00058)
- Glycosaminoglycan biosynthesis, heparan sulfate backbone (M00059)
- Cysteine biosynthesis, homocysteine + serine => cysteine (M00338)
- Melatonin biosynthesis, animals, tryptophan => serotonin => melatonin (M00037)
- Tryptophan metabolism, tryptophan => kynurenine => 2-aminomuconate (M00038)
- Catecholamine biosynthesis, tyrosine => dopamine => noradrenaline => adrenaline (M00042)
- Tyrosine degradation, tyrosine => homogentisate (M00044)
- Histidine degradation, histidine => N-formiminoglutamate => glutamate (M00045)
- Creatine pathway (M00047)
- NADH dehydrogenase (ubiquinone) Fe-S protein/flavoprotein complex, mitochondria (M00143)
- NADH dehydrogenase (ubiquinone) 1 alpha subcomplex (M00146)
- NADH dehydrogenase (ubiquinone) 1 beta subcomplex (M00147)
- Succinate dehydrogenase (ubiquinone) (M00148)
- Citrate cycle, first carbon oxidation, oxaloacetate => 2-oxoglutarate (M00010)
- Citrate cycle, second carbon oxidation, 2-oxoglutarate => oxaloacetate (M00011)
- Glycolysis, core module involving three-carbon compounds (M00002)
- Gluconeogenesis, oxaloacetate => fructose-6P (M00003)
- Pentose phosphate pathway (Pentose phosphate cycle) (M00004)
- PRPP biosynthesis, ribose-5P => PRPP (M00005)
- Pentose phosphate pathway, oxidative phase, glucose-6P => ribulose-5P (M00006)
- Glycolysis (Embden-Meyerhof pathway), glucose => pyruvate (M00001)
- Glutathione biosynthesis, glutamate => glutathione (M00118)
- Fatty acid elongation in endoplasmic reticulum (M00415)
- Pentose phosphate pathway, non-oxidative phase, fructose-6P => ribose-5P (M00007)
- Citrate cycle (TCA cycle, Krebs cycle) (M00009)
- Cholecalciferol biosynthesis (M00103)
- Conjugated bile acid biosynthesis, cholate => taurocholate/glycocholate (M00106)
- Glucuronate pathway (uronate pathway) (M00014)
- Proline biosynthesis, glutamate => proline (M00015)
- Coenzyme A biosynthesis, pantothenate => CoA (M00120)
- C5 isoprenoid biosynthesis, mevalonate pathway (M00095)
- Acylglycerol degradation (M00098)
- Sphingosine biosynthesis (M00099)
- Sphingosine degradation (M00100)
- Cholesterol biosynthesis, FPP => cholesterol (M00101)
- Propanoyl-CoA metabolism, propanoyl-CoA => succinyl-CoA (M00741)
- Cytochrome bc1 complex respiratory unit (M00151)
- Cytochrome bc1 complex (M00152)
- Cytochrome c oxidase (M00154)
- UDP-Glc biosynthesis, Glc => UDP-Glc (M00549)
- Betaine biosynthesis, choline => betaine (M00555)
- Glycine cleavage system (M00621)
- Galactose degradation, Leloir pathway, galactose => alpha-D-glucose-1P (M00632)
- UDP-Gal biosynthesis, Gal => UDP-Gal (M00554)
- Sulfoglycolipids biosynthesis, ceramide/1-alkyl-2-acylglycerol => sulfatide/seminolipid (M00067)
- Glycosphingolipid biosynthesis, globo-series, LacCer => Gb4Cer (M00068)
- Glycosphingolipid biosynthesis, ganglio series, LacCer => GT3 (M00069)
- Glycosphingolipid biosynthesis, lacto-series, LacCer => Lc4Cer (M00070)
- Glycosphingolipid biosynthesis, neolacto-series, LacCer => nLc4Cer (M00071)
- N-glycosylation by oligosaccharyltransferase (M00072)
- N-glycan precursor trimming (M00073)
- N-glycan biosynthesis, complex type (M00075)
- Dermatan sulfate degradation (M00076)
- Chondroitin sulfate degradation (M00077)
- F-type ATPase, eukaryotes (M00158)
- V-type ATPase, eukaryotes (M00160)
- Heparan sulfate degradation (M00078)
- Keratan sulfate degradation (M00079)
- Fatty acid biosynthesis, initiation (M00082)
- Fatty acid biosynthesis, elongation (M00083)
- Pyruvate oxidation, pyruvate => acetyl-CoA (M00307)
- Fatty acid elongation in mitochondria (M00085)
- beta-Oxidation (M00087)
- Triacylglycerol biosynthesis (M00089)
- Phosphatidylcholine (PC) biosynthesis, choline => PC (M00090)
- Phosphatidylcholine (PC) biosynthesis, PE => PC (M00091)
- Phosphatidylethanolamine (PE) biosynthesis, ethanolamine => PE (M00092)
- Ceramide biosynthesis (M00094)
- beta-Oxidation, peroxisome, VLCFA (M00861)
- Fatty acid biosynthesis in mitochondria, animals (M00873)
- Heme biosynthesis, animals and fungi, glycine => heme (M00868)
- Tetrahydrobiopterin biosynthesis, GTP => BH4 (M00842)
- Arginine biosynthesis, ornithine => arginine (M00844)
- Glycogen degradation, glycogen => glucose-6P (M00855)
- Glycogen biosynthesis, glucose-1P => glycogen/starch (M00854)
- Lipoic acid biosynthesis, eukaryotes, octanoyl-ACP => dihydrolipoyl-H (M00882)
- Lipoic acid biosynthesis, animals and bacteria, octanoyl-ACP => dihydrolipoyl-H => dihydrolipoyl-E2 (M00883)
- Molybdenum cofactor biosynthesis, GTP => molybdenum cofactor (M00880)
- UDP-GlcNAc biosynthesis, eukaryotes, Fru-6P => UDP-GlcNAc (M00892)
- O-glycan biosynthesis, mannose type (core M3) (M00872)
- beta-Oxidation, peroxisome, tri/dihydroxycholestanoyl-CoA => choloyl/chenodeoxycholoyl-CoA (M00862)
- Pyrimidine deoxyribonucleotide biosynthesis, UDP => dTTP (M00938)
- Proline degradation, proline => glutamate (M00970)
- Proline metabolism (M00972)
- Guanine ribonucleotide degradation, GMP => Urate (M00959)
- CMP-Neu5Ac/Neu5Gc biosynthesis, animals, UDP-GlcNAc => CMP-Neu5Ac => CMP-Neu5Gc (M00955)
- Betaine metabolism, animals, betaine => glycine (M00974)
- Adenine ribonucleotide degradation, AMP => Urate (M00958)
- NAD biosynthesis, tryptophan => quinolinate => NAD (M00912)
- GDP-L-Fuc biosynthesis, GDP-Man => GDP-L-Fuc (M01016)
- C19-Steroid hormone biosynthesis (androgen backdoor pathway), pregnenolone => androsterone => dihydrotestosterone (M00977)
- GPI-anchor remodeling (M00983)
- UDP-GlcNAc biosynthesis, GlcNAc => UDP-GlcNAc (M01003)
- GDP-Man biosynthesis, Man => GDP-Man (M01015)
- GDP-L-Fuc biosynthesis, L-Fuc => GDP-L-Fuc (M01001)
- GDP-Man biosynthesis, Fru-6P => GDP-Man (M01000)
- C19-Steroid hormone biosynthesis, pregnenolone => testosterone => dihydrotestosterone (M00976)

Related pathways
- Glycolysis / Gluconeogenesis; Citrate cycle (TCA cycle); Pentose phosphate pathway; Pentose and glucuronate interconversions; Fructose and mannose metabolism; Galactose metabolism; Ascorbate and aldarate metabolism; Fatty acid biosynthesis; Fatty acid elongation; Fatty acid degradation; Steroid biosynthesis; Primary bile acid biosynthesis; Ubiquinone and other terpenoid-quinone biosynthesis; Steroid hormone biosynthesis; Oxidative phosphorylation; Arginine biosynthesis; Purine metabolism; Caffeine metabolism; Pyrimidine metabolism; Alanine, aspartate and glutamate metabolism; Glycine, serine and threonine metabolism; Cysteine and methionine metabolism; Valine, leucine and isoleucine degradation; Valine, leucine and isoleucine biosynthesis; Lysine degradation; Arginine and proline metabolism; Histidine metabolism; Tyrosine metabolism; Phenylalanine metabolism; Tryptophan metabolism; Phenylalanine, tyrosine and tryptophan biosynthesis; beta-Alanine metabolism; Taurine and hypotaurine metabolism; Phosphonate and phosphinate metabolism; Selenocompound metabolism; D-Amino acid metabolism; Glutathione metabolism; Starch and sucrose metabolism; N-Glycan biosynthesis; Other glycan degradation; Mucin type O-glycan biosynthesis; Various types of N-glycan biosynthesis; Other types of O-glycan biosynthesis; Mannose type O-glycan biosynthesis; Amino sugar and nucleotide sugar metabolism; Neomycin, kanamycin and gentamicin biosynthesis; Glycosaminoglycan degradation; Glycosaminoglycan biosynthesis - chondroitin sulfate / dermatan sulfate; Glycosaminoglycan biosynthesis - keratan sulfate; Glycosaminoglycan biosynthesis - heparan sulfate / heparin; Glycerolipid metabolism; Inositol phosphate metabolism; Glycosylphosphatidylinositol (GPI)-anchor biosynthesis; Glycerophospholipid metabolism; Ether lipid metabolism; Arachidonic acid metabolism; Linoleic acid metabolism; alpha-Linolenic acid metabolism; Sphingolipid metabolism; Glycosphingolipid biosynthesis - lacto and neolacto series; Glycosphingolipid biosynthesis - globo and isoglobo series; Glycosphingolipid biosynthesis - ganglio series; Pyruvate metabolism; Glyoxylate and dicarboxylate metabolism; Propanoate metabolism; Butanoate metabolism; One carbon pool by folate; Thiamine metabolism; Riboflavin metabolism; Vitamin B6 metabolism; Nicotinate and nicotinamide metabolism; Pantothenate and CoA biosynthesis; Biotin metabolism; Lipoic acid metabolism; Folate biosynthesis; Retinol metabolism; Porphyrin metabolism; Terpenoid backbone biosynthesis; Nitrogen metabolism; Sulfur metabolism; Metabolism of xenobiotics by cytochrome P450; Drug metabolism - cytochrome P450; Drug metabolism - other enzymes; Biosynthesis of unsaturated fatty acids
